Diaphorobacter-nitroreducens (paromita98/RECONSTRUCTION-OF-GENOME-SCALE-METABOLIC-MODEL): TCA cycle V (2-oxoglutarate synthase)
Organism: Diaphorobacter nitroreducens
26 reactions and 15 genes.

- NAD + L-Malate <-> H+ + NADH + Oxaloacetate in the cytosol. (S)-malate:NAD+ oxidoreductase (EC 1.1.1.37), encoded by NZ_CP016278_1_504372_505355. KEGG R00342; MetaNetX MNXR101439.
- H2O + Acetyl-CoA + Oxaloacetate -> H+ + CoA + Citrate in the cytosol. acetyl-CoA:oxaloacetate C-acetyltransferase (thioester-hydrolysing) (EC 2.3.3.3, 2.3.3.16, 2.3.3.1, 4.1.3.7), encoded by NZ_CP016278_1_615474_614311. KEGG R00351; MetaNetX MNXR96920.
- Citrate <-> Isocitrate in the cytosol. citrate hydroxymutase (EC 4.2.1.3, 4.2.1.4), encoded by NZ_CP016278_1_2074512_2071657 or NZ_CP016278_1_507949_510531 or NZ_CP016278_1_614195_611562. KEGG R01324; MetaNetX MNXR95384.
- NADP + Isocitrate -> CO2 + 2-Oxoglutarate + NADPH in the cytosol. Isocitrate:NADP+ oxidoreductase (decarboxylating) (EC 1.1.1.42), encoded by NZ_CP016278_1_1378355_1377108 or NZ_CP016278_1_1381955_1379748. KEGG R00267; MetaNetX MNXR100781.
- H+ + CO2 + Succinyl-CoA + 2 Reducedferredoxin <-> 2-Oxoglutarate + CoA + 2 Oxidizedferredoxin in the cytosol. 2-oxoglutarate synthase (EC 1.2.7.3, 1.2.7.9), no gene assigned.
- NADP + Isocitrate <-> H+ + NADPH + Oxalosuccinate in the cytosol. Isocitrate:NADP+ oxidoreductase (decarboxylating) (EC 1.1.1.42), encoded by NZ_CP016278_1_1378355_1377108 or NZ_CP016278_1_1381955_1379748. KEGG R01899; MetaNetX MNXR105340.
- H+ + Oxalosuccinate -> CO2 + 2-Oxoglutarate in the cytosol. oxalosuccinate carboxy-lyase (2-oxoglutarate-forming) (EC 1.1.1.42), encoded by NZ_CP016278_1_1378355_1377108 or NZ_CP016278_1_1381955_1379748. KEGG R00268; MetaNetX MNXR105305.
- NADP + D-threo-Isocitric acid <-> H+ + NADPH + Oxalosuccinate in the cytosol. Isocitrate:NADP+ oxidoreductase (EC 1.1.1.42), encoded by NZ_CP016278_1_1378355_1377108 or NZ_CP016278_1_1381955_1379748.
- NADP + D-erythro-Isocitric acid <-> H+ + NADPH + Oxalosuccinate in the cytosol. Isocitrate:NADP+ oxidoreductase (EC 1.1.1.42), encoded by NZ_CP016278_1_1378355_1377108 or NZ_CP016278_1_1381955_1379748.
- Isocitrate <-> H2O + cis-Aconitate in the cytosol. isocitrate hydro-lyase (cis-aconitate-forming) (EC 4.2.1.3, 4.2.1.4), encoded by NZ_CP016278_1_2074512_2071657 or NZ_CP016278_1_507949_510531 or NZ_CP016278_1_614195_611562. KEGG R01900; MetaNetX MNXR95387.
- Citrate <-> H2O + cis-Aconitate in the cytosol. citrate hydro-lyase (cis-aconitate-forming) (EC 4.2.1.3, 4.2.1.4), encoded by NZ_CP016278_1_2074512_2071657 or NZ_CP016278_1_507949_510531 or NZ_CP016278_1_614195_611562. KEGG R01325; MetaNetX MNXR95386.
- D-threo-Isocitric acid <-> H2O + cis-Aconitate in the cytosol. isocitrate hydro-lyase (cis-aconitate-forming) (EC 4.2.1.3, 4.2.1.4), encoded by NZ_CP016278_1_2074512_2071657 or NZ_CP016278_1_507949_510531 or NZ_CP016278_1_614195_611562.
- D-erythro-Isocitric acid <-> H2O + cis-Aconitate in the cytosol. isocitrate hydro-lyase (cis-aconitate-forming) (EC 4.2.1.3, 4.2.1.4), encoded by NZ_CP016278_1_2074512_2071657 or NZ_CP016278_1_507949_510531 or NZ_CP016278_1_614195_611562.
- Citrate <-> D-threo-Isocitric acid in the cytosol. citrate hydroxymutase (EC 4.2.1.3, 4.2.1.4), encoded by NZ_CP016278_1_2074512_2071657 or NZ_CP016278_1_507949_510531 or NZ_CP016278_1_614195_611562.
- NADP + D-threo-Isocitric acid -> CO2 + 2-Oxoglutarate + NADPH in the cytosol. Isocitrate:NADP+ oxidoreductase (decarboxylating) (EC 1.1.1.42), encoded by NZ_CP016278_1_1378355_1377108 or NZ_CP016278_1_1381955_1379748.
- Citrate <-> D-erythro-Isocitric acid in the cytosol. citrate hydroxymutase (EC 4.2.1.3, 4.2.1.4), encoded by NZ_CP016278_1_2074512_2071657 or NZ_CP016278_1_507949_510531 or NZ_CP016278_1_614195_611562.
- NADP + D-erythro-Isocitric acid -> CO2 + 2-Oxoglutarate + NADPH in the cytosol. Isocitrate:NADP+ oxidoreductase (decarboxylating) (EC 1.1.1.42), encoded by NZ_CP016278_1_1378355_1377108 or NZ_CP016278_1_1381955_1379748.
- L-Malate <-> H2O + Fumarate in the cytosol. (S)-malate hydro-lyase (fumarate-forming) (EC 4.2.1.2), encoded by NZ_CP016278_1_1583254_1581875 or NZ_CP016278_1_2167897_2166521. KEGG R01082; MetaNetX MNXR99705.
- Fumarate + Menaquinol 8 -> Succinate + Menaquinone 8 in the cytosol. fumarate reductase (EC 1.3.5.1), encoded by NZ_CP016278_1_500539_499844.
- ATP + CoA + Succinate <-> Phosphate + ADP + Succinyl-CoA in the cytosol. Succinate:CoA ligase (ADP-forming) (EC 6.2.1.5), encoded by (NZ_CP016278_1_3365944_3367101 or NZ_CP016278_1_3933684_3934316) and (NZ_CP016278_1_3367124_3368014 or NZ_CP016278_1_3932949_3934283). KEGG R00405; MetaNetX MNXR104635.
- Succinate + Ubiquinone-8 -> Fumarate + Ubiquinol-8 in the cytosol. fumarate reductase complex (i.e. FRD, involved in anaerobic respiration, repressed in aerobic respiration) (EC 1.3.5.1), encoded by NZ_CP016278_1_500539_499844 or NZ_CP016278_1_502375_500573.
- Fumarate + 2-Demethylmenaquinol 8 -> Succinate + 2-Demethylmenaquinone 8 in the cytosol. fumarate reductase (EC 1.3.5.1), encoded by NZ_CP016278_1_500539_499844.
- Succinate + Ubiquinone-6 -> Fumarate + Ubiquinol-6 in the cytosol. Succinic dehydrogenase (EC 1.3.5.1), encoded by NZ_CP016278_1_500539_499844 or NZ_CP016278_1_502375_500573.
- Fumarate [cytosol] + mql7 [extracellular space] <-> Succinate [cytosol] + Menaquinone 7 [extracellular space]. succinate dehydrogenase (menaquinol 7:0 proton) (EC 1.3.5.1), encoded by NZ_CP016278_1_500539_499844.
- Fumarate [cytosol] + methymenaquinol 7 [extracellular space] -> Succinate [cytosol] + methylmenaquinone 7 [extracellular space]. succinate dehydrogenase (methylmenaquinol 7: 0proton) (EC 1.3.5.1), encoded by NZ_CP016278_1_500539_499844.
- H+ + ATP + CoA + Itaconate <-> Phosphate + ADP + Itaconyl-CoA in the cytosol. Itaconate:CoA ligase (ADP-forming) (EC 6.2.1.5), encoded by (NZ_CP016278_1_3365944_3367101 or NZ_CP016278_1_3933684_3934316) and (NZ_CP016278_1_3367124_3368014 or NZ_CP016278_1_3932949_3934283). KEGG R02404; MetaNetX MNXR100884.